# Aminoacyl-tRNA biosynthesis - Campylobacter jejuni subsp. jejuni 00-2538
KEGG pathway cjeu00970
Organism: Campylobacter jejuni subsp. jejuni 00-2538 (Prokaryotes > Bacteria > Campylobacterota > Campylobacter)
Projected from a reference pathway through KEGG orthologs, so not all of it need apply to this organism.
Class: Genetic Information Processing > Translation

## Reactions
* L-Tyrosine => L-Tyrosyl-tRNA(Tyr). ATP + L-Tyrosine + tRNA(Tyr) <=> AMP + Diphosphate + L-Tyrosyl-tRNA(Tyr) (R02918, EC 6.1.1.1). Catalysed by tyrosyl-tRNA synthetase: N565_01276.
* L-Alanine => L-Alanyl-tRNA. ATP + L-Alanine + tRNA(Ala) <=> AMP + Diphosphate + L-Alanyl-tRNA (R03038, EC 6.1.1.7). Catalysed by alanyl-tRNA synthetase: N565_00541.
* L-Arginine => L-Arginyl-tRNA(Arg). ATP + L-Arginine + tRNA(Arg) <=> AMP + Diphosphate + L-Arginyl-tRNA(Arg) (R03646, EC 6.1.1.19). Catalysed by arginyl-tRNA synthetase: N565_01181.
* L-Asparaginyl-tRNA(Asn) => L-Aspartyl-tRNA(Asn). L-Asparaginyl-tRNA(Asn) + L-Glutamate + Orthophosphate + ADP <=> L-Aspartyl-tRNA(Asn) + L-Glutamine + ATP + H2O (R04212, EC 6.3.5.6). Catalysed by aspartyl-tRNA(Asn)/glutamyl-tRNA(Gln) amidotransferase subunit A: gatA (N565_01072); aspartyl-tRNA(Asn)/glutamyl-tRNA(Gln) amidotransferase subunit B: gatB (N565_01203); aspartyl-tRNA(Asn)/glutamyl-tRNA(Gln) amidotransferase subunit C: N565_00430.
* L-Cysteine => L-Cysteinyl-tRNA(Cys). ATP + L-Cysteine + tRNA(Cys) <=> AMP + Diphosphate + L-Cysteinyl-tRNA(Cys) (R03650, EC 6.1.1.16). Catalysed by cysteinyl-tRNA synthetase: N565_00825.
* Glutaminyl-tRNA => L-Glutamyl-tRNA(Gln). Glutaminyl-tRNA + L-Glutamate + Orthophosphate + ADP <=> L-Glutamyl-tRNA(Gln) + L-Glutamine + ATP + H2O (R03905, EC 6.3.5.7). Catalysed by aspartyl-tRNA(Asn)/glutamyl-tRNA(Gln) amidotransferase subunit A: gatA; aspartyl-tRNA(Asn)/glutamyl-tRNA(Gln) amidotransferase subunit B: gatB; aspartyl-tRNA(Asn)/glutamyl-tRNA(Gln) amidotransferase subunit C: N565_00430.
* Glycine => Glycyl-tRNA(Gly). ATP + Glycine + tRNA(Gly) <=> AMP + Diphosphate + Glycyl-tRNA(Gly) (R03654, EC 6.1.1.14). Catalysed by glycyl-tRNA synthetase alpha chain: N565_00733; glycyl-tRNA synthetase beta chain: N565_01239.
* L-Histidine => L-Histidyl-tRNA(His). ATP + L-Histidine + tRNA(His) <=> AMP + Diphosphate + L-Histidyl-tRNA(His) (R03655, EC 6.1.1.21). Catalysed by histidyl-tRNA synthetase: N565_00788.
* L-Isoleucine => L-Isoleucyl-tRNA(Ile). ATP + L-Isoleucine + tRNA(Ile) <=> AMP + Diphosphate + L-Isoleucyl-tRNA(Ile) (R03656, EC 6.1.1.5). Catalysed by isoleucyl-tRNA synthetase: N565_01073.
* L-Leucine => L-Leucyl-tRNA. ATP + L-Leucine + tRNA(Leu) <=> AMP + Diphosphate + L-Leucyl-tRNA (R03657, EC 6.1.1.4). Catalysed by leucyl-tRNA synthetase: N565_01102.
* L-Lysine => L-Lysyl-tRNA. ATP + L-Lysine + tRNA(Lys) <=> AMP + Diphosphate + L-Lysyl-tRNA (R03658, EC 6.1.1.6). Catalysed by lysyl-tRNA synthetase, class II: N565_00433.
* L-Methionine => L-Methionyl-tRNA. ATP + L-Methionine + tRNA(Met) <=> AMP + Diphosphate + L-Methionyl-tRNA (R03659, EC 6.1.1.10). Catalysed by methionyl-tRNA synthetase: N565_00858.
* L-Methionyl-tRNA + 10-Formyltetrahydrofolate <=> Tetrahydrofolate + N-Formylmethionyl-tRNA (R03940, EC 2.1.2.9). Catalysed by methionyl-tRNA formyltransferase: N565_00090.
* L-Phenylalanine => L-Phenylalanyl-tRNA(Phe). ATP + L-Phenylalanine + tRNA(Phe) <=> AMP + Diphosphate + L-Phenylalanyl-tRNA(Phe) (R03660, EC 6.1.1.20). Catalysed by phenylalanyl-tRNA synthetase alpha chain: N565_00909; phenylalanyl-tRNA synthetase beta chain: N565_00908.
* L-Proline => L-Prolyl-tRNA(Pro). ATP + L-Proline + tRNA(Pro) <=> AMP + Diphosphate + L-Prolyl-tRNA(Pro) (R03661, EC 6.1.1.15). Catalysed by prolyl-tRNA synthetase: N565_00577.
* L-Serine => L-Seryl-tRNA(Ser). ATP + L-Serine + tRNA(Ser) <=> AMP + Diphosphate + L-Seryl-tRNA(Ser) (R03662, EC 6.1.1.11). Catalysed by seryl-tRNA synthetase: N565_00422.
* L-Threonine => L-Threonyl-tRNA(Thr). ATP + L-Threonine + tRNA(Thr) <=> AMP + Diphosphate + L-Threonyl-tRNA(Thr) (R03663, EC 6.1.1.3). Catalysed by threonyl-tRNA synthetase: N565_00193.
* L-Tryptophan => L-Tryptophanyl-tRNA(Trp). ATP + L-Tryptophan + tRNA(Trp) <=> AMP + Diphosphate + L-Tryptophanyl-tRNA(Trp) (R03664, EC 6.1.1.2). Catalysed by tryptophanyl-tRNA synthetase: N565_00421.
* L-Valine => L-Valyl-tRNA(Val). ATP + L-Valine + tRNA(Val) <=> AMP + Diphosphate + L-Valyl-tRNA(Val) (R03665, EC 6.1.1.9). Catalysed by valyl-tRNA synthetase: N565_00798.
* L-Aspartate => L-Aspartyl-tRNA(Asp). tRNA(Asp) + L-Aspartate + ATP <=> L-Aspartyl-tRNA(Asp) + Diphosphate + AMP (R05577, EC 6.1.1.12). Catalysed by aspartyl-tRNA synthetase: aspS (N565_00674).
* L-Glutamate => L-Glutamyl-tRNA(Glu). tRNA(Glu) + L-Glutamate + ATP <=> L-Glutamyl-tRNA(Glu) + Diphosphate + AMP (R05578, EC 6.1.1.17). Catalysed by glutamyl-tRNA synthetase: N565_00864, N565_01343.
* L-Serine => L-Seryl-tRNA(Sec). ATP + L-Serine + tRNA(Sec) <=> AMP + Diphosphate + L-Seryl-tRNA(Sec) (R08218, EC 6.1.1.11). Catalysed by seryl-tRNA synthetase: N565_00422.
* L-Seryl-tRNA(Sec) => L-Selenocysteinyl-tRNA(Sec). L-Seryl-tRNA(Sec) + Selenophosphoric acid <=> L-Selenocysteinyl-tRNA(Sec) + Orthophosphate (R08219, EC 2.9.1.1). Catalysed by L-seryl-tRNA(Ser) seleniumtransferase: N565_01414.

## Other genes on the map
* N565_00462: tRNA-Ala [K14218]
* N565_01744: tRNA-Ala [K14218]
* N565_02100: tRNA-Ala [K14218]
* N565_01770: tRNA-Ala [K14218]
* N565_01024: tRNA-Arg [K14219]
* N565_00529: tRNA-Arg [K14219]
* N565_01693: tRNA-Arg [K14219]
* N565_01694: tRNA-Arg [K14219]
* N565_01230: tRNA-Asn [K14220]
* N565_00951: tRNA-Asp [K14221]
* N565_02185: tRNA-Asp [K14221]
* N565_01646: tRNA-Cys [K14222]
* N565_00605: tRNA-Gln [K14223]
* N565_00956: tRNA-Arg [K14224]
* N565_00156: tRNA-Glu [K14224]
* N565_00505: tRNA-Gly [K14225]
* N565_00899: tRNA-Gly [K14225]
* N565_01644: tRNA-Gly [K14225]
* N565_01695: tRNA-His [K14226]
* N565_00463: tRNA-Ile [K14227]
* N565_02105: tRNA-Ile [K14227]
* N565_01775: tRNA-Ile [K14227]
* N565_01692: tRNA-Leu [K14228]
* N565_00898: tRNA-Leu [K14228]
* N565_00947: tRNA-Leu [K14228]
* N565_01645: tRNA-Leu [K14228]
* N565_00953: tRNA-Lys [K14229]
* N565_00957: tRNA-Lys [K14229]
* N565_00604: tRNA-Met [K14230]
* N565_01287: tRNA-Met [K14230]
* N565_01742: tRNA-Met [K14230]
* N565_01337: tRNA-Phe [K14231]
* N565_01696: tRNA-Pro [K14232]
* N565_01392: tRNA-Ser [K14233]
* N565_01647: tRNA-Ser [K14233]
* N565_01743: tRNA-Ser [K14233]
* N565_00503: tRNA-Thr [K14234]
* N565_00506: tRNA-Thr [K14234]
* N565_00508: tRNA-Trp [K14235]
* N565_00504: tRNA-Tyr [K14236]
* N565_01745: tRNA-Val [K14237]
* N565_00952: tRNA-Val [K14237]
* N565_02190: tRNA-Val [K14237]
* N565_01529: tRNA-Sec [K14238]
